One subsystem of C_acetobutylicum (DriesClose/Validation-PaRMMoSaHN), a genome-scale metabolic model of an organism or community that the file does not name: 8 reactions and 10 genes.

1. ATP:L-aspartate 4-phosphotransferase, EC 2.7.2.4
   ATP + L-Aspartate ⇌ ADP + 4-Phospho-L-aspartate  (cytosol)
   Genes: BCPNCO_09345

2. L-Aspartate-4-semialdehyde:NADP+ oxidoreductase (phosphorylating), EC 1.2.1.11
   Phosphate + NADP + L-Aspartate4-semialdehyde ⇌ H+ + NADPH + 4-Phospho-L-aspartate  (cytosol)
   Genes: BCPNCO_00135 or BCPNCO_03090

3. L-Aspartate-4-semialdehyde hydro-lyase (adding pyruvate and cyclizing), EC 4.3.3.7, 4.2.1.52
   Pyruvate + L-Aspartate4-semialdehyde → H2O + H+ + (2S,4S)-4-Hydroxy-2,3,4,5-tetrahydrodipicolinate  (cytosol)
   Genes: BCPNCO_12175 or BCPNCO_18405

4. 2,3,4,5-Tetrahydrodipicolinate:NAD+ oxidoreductase, EC 1.17.1.8, 1.3.1.26
   H+ + NADH + (2S,4S)-4-Hydroxy-2,3,4,5-tetrahydrodipicolinate → H2O + NAD + tetrahydrodipicolinate  (cytosol)
   Genes: BCPNCO_12180

5. 2,3,4,5-Tetrahydrodipicolinate:NADP+ oxidoreductase, EC 1.17.1.8, 1.3.1.26
   H+ + NADPH + (2S,4S)-4-Hydroxy-2,3,4,5-tetrahydrodipicolinate → H2O + NADP + tetrahydrodipicolinate  (cytosol)
   Genes: BCPNCO_12180

6. LL-2,6-Diaminoheptanedioate 2-epimerase, EC 5.1.1.7
   LL-2,6-Diaminopimelate ⇌ meso-2,6-Diaminopimelate  (cytosol)
   Genes: BCPNCO_13350

7. meso-2,6-diaminoheptanedioate carboxy-lyase (L-lysine-forming), EC 4.1.1.20
   H+ + meso-2,6-Diaminopimelate → CO2 + L-Lysine  (cytosol)
   Genes: BCPNCO_03280

8. LL-2,6-diaminoheptanedioate:2-oxoglutarate aminotransferase, EC 2.6.1.83
   2-Oxoglutarate + LL-2,6-Diaminopimelate → H2O + H+ + L-Glutamate + tetrahydrodipicolinate  (cytosol)
   Genes: BCPNCO_08855 or BCPNCO_09390

Subsystem: L-lysine biosynthesis VI